# Biosynthesis of secondary metabolites - Streptomyces sp. Go40/10 (part 1 of 2)
KEGG pathway stgo01110
Organism: Streptomyces sp. Go40/10 (Prokaryotes > Bacteria > Actinomycetota > Streptomyces)
Projected from a reference pathway through KEGG orthologs, so not all of it need apply to this organism.
Only part of this genome's gene assignments is listed here.
Class: Pathway map

Valine/isoleucine biosynthesis, pyruvate => valine / 2-oxobutanoate => isoleucine (module M00019, complete in this genome)
1. Pyruvate <=> (S)-2-Acetolactate. (S)-2-Acetolactate + CO2 <=> 2 Pyruvate (R00226, EC 2.2.1.6). Catalysed by acetolactate synthase I/II/III large subunit: KBP30_13390, KBP30_25660; acetolactate synthase I/III small subunit: ilvN (KBP30_13385).
2. (S)-2-Acetolactate <=> 3-Hydroxy-3-methyl-2-oxobutanoic acid (R05071, EC 1.1.1.86). Catalysed by ketol-acid reductoisomerase: ilvC (KBP30_13380).
3. 3-Hydroxy-3-methyl-2-oxobutanoic acid <=> (R)-2,3-Dihydroxy-3-methylbutanoate. (R)-2,3-Dihydroxy-3-methylbutanoate + NADP+ <=> 3-Hydroxy-3-methyl-2-oxobutanoic acid + NADPH + H+ (R04440, EC 1.1.1.86). Catalysed by ketol-acid reductoisomerase: ilvC.
* Alternative to steps 2-3: (S)-2-Acetolactate => (R)-2,3-Dihydroxy-3-methylbutanoate. (R)-2,3-Dihydroxy-3-methylbutanoate + NADP+ <=> (S)-2-Acetolactate + NADPH + H+ (R04439, EC 1.1.1.86). Catalysed by ketol-acid reductoisomerase: ilvC.
4. (R)-2,3-Dihydroxy-3-methylbutanoate <=> 3-Methyl-2-oxobutanoic acid. (R)-2,3-Dihydroxy-3-methylbutanoate <=> 3-Methyl-2-oxobutanoic acid + H2O (R04441, EC 4.2.1.9). Catalysed by dihydroxy-acid dehydratase: ilvD (KBP30_18610).
5. 3-Methyl-2-oxobutanoic acid <=> L-Valine. Reaction R01214.
6. New starting compound: 2-Oxobutanoate <=> (S)-2-Aceto-2-hydroxybutanoate. Pyruvate + 2-Oxobutanoate <=> (S)-2-Aceto-2-hydroxybutanoate + CO2 (R08648, EC 2.2.1.6). Catalysed by acetolactate synthase I/II/III large subunit: KBP30_13390, KBP30_25660; acetolactate synthase I/III small subunit: ilvN.
7. (S)-2-Aceto-2-hydroxybutanoate <=> (R)-3-Hydroxy-3-methyl-2-oxopentanoate (R05069, EC 1.1.1.86). Catalysed by ketol-acid reductoisomerase: ilvC.
8. (R)-3-Hydroxy-3-methyl-2-oxopentanoate <=> (R)-2,3-Dihydroxy-3-methylpentanoate. (R)-2,3-Dihydroxy-3-methylpentanoate + NADP+ <=> (R)-3-Hydroxy-3-methyl-2-oxopentanoate + NADPH + H+ (R05068, EC 1.1.1.86). Catalysed by ketol-acid reductoisomerase: ilvC.
9. (R)-2,3-Dihydroxy-3-methylpentanoate <=> (S)-3-Methyl-2-oxopentanoic acid. (R)-2,3-Dihydroxy-3-methylpentanoate <=> (S)-3-Methyl-2-oxopentanoic acid + H2O (R05070, EC 4.2.1.9). Catalysed by dihydroxy-acid dehydratase: ilvD.
10. (S)-3-Methyl-2-oxopentanoic acid <=> L-Isoleucine. Reaction R02199.

Histidine biosynthesis, PRPP => histidine (module M00026, complete in this genome)
1. 5-Phospho-alpha-D-ribose 1-diphosphate <=> 1-(5-Phospho-D-ribosyl)-ATP. 1-(5-Phospho-D-ribosyl)-ATP + Diphosphate <=> ATP + 5-Phospho-alpha-D-ribose 1-diphosphate (R01071, EC 2.4.2.17). Catalysed by ATP phosphoribosyltransferase: hisG (KBP30_33085).
2. 1-(5-Phospho-D-ribosyl)-ATP <=> Phosphoribosyl-AMP. 1-(5-Phospho-D-ribosyl)-ATP + H2O <=> Phosphoribosyl-AMP + Diphosphate (R04035, EC 3.6.1.31). Catalysed by phosphoribosyl-ATP pyrophosphohydrolase: KBP30_33080.
3. Phosphoribosyl-AMP <=> 5-(5-Phospho-D-ribosylaminoformimino)-1-(5-phosphoribosyl)-imidazole-4-carboxamide. Phosphoribosyl-AMP + H2O <=> 5-(5-Phospho-D-ribosylaminoformimino)-1-(5-phosphoribosyl)-imidazole-4-carboxamide (R04037, EC 3.5.4.19). Catalysed by phosphoribosyl-AMP cyclohydrolase: hisI (KBP30_29525).
4. 5-(5-Phospho-D-ribosylaminoformimino)-1-(5-phosphoribosyl)-imidazole-4-carboxamide <=> N-(5'-Phospho-D-1'-ribulosylformimino)-5-amino-1-(5''-phospho-D-ribosyl)-4-imidazolecarboxamide. Reaction R04640.
5. N-(5'-Phospho-D-1'-ribulosylformimino)-5-amino-1-(5''-phospho-D-ribosyl)-4-imidazolecarboxamide <=> D-erythro-1-(Imidazol-4-yl)glycerol 3-phosphate. N-(5'-Phospho-D-1'-ribulosylformimino)-5-amino-1-(5''-phospho-D-ribosyl)-4-imidazolecarboxamide + L-Glutamine <=> D-erythro-1-(Imidazol-4-yl)glycerol 3-phosphate + 1-(5'-Phosphoribosyl)-5-amino-4-imidazolecarboxamide + L-Glutamate (R04558, EC 4.3.2.10). Catalysed by imidazole glycerol-phosphate synthase subunit HisF: hisF (KBP30_29500); imidazole glycerol-phosphate synthase subunit HisH: hisH (KBP30_29485).
6. D-erythro-1-(Imidazol-4-yl)glycerol 3-phosphate <=> 3-(Imidazol-4-yl)-2-oxopropyl phosphate. Reaction R03457.
7. 3-(Imidazol-4-yl)-2-oxopropyl phosphate <=> L-Histidinol phosphate. L-Histidinol phosphate + 2-Oxoglutarate <=> 3-(Imidazol-4-yl)-2-oxopropyl phosphate + L-Glutamate (R03243, EC 2.6.1.9). Catalysed by histidinol-phosphate aminotransferase: KBP30_03725, hisC (KBP30_20580), KBP30_29470, cobC (KBP30_30805).
8. L-Histidinol phosphate <=> L-Histidinol. Reaction R03013.
9. L-Histidinol <=> L-Histidinal. L-Histidinol + NAD+ <=> L-Histidinal + NADH + H+ (R03012, EC 1.1.1.23). Catalysed by histidinol dehydrogenase: hisD (KBP30_29465).
10. L-Histidinal <=> L-Histidine. L-Histidinal + H2O + NAD+ <=> L-Histidine + NADH + H+ (R01163, EC 1.1.1.23). Catalysed by histidinol dehydrogenase: hisD.

C5 isoprenoid biosynthesis, non-mevalonate pathway (module M00096, complete in this genome)
1. D-Glyceraldehyde 3-phosphate + Pyruvate <=> 1-Deoxy-D-xylulose 5-phosphate. Pyruvate + D-Glyceraldehyde 3-phosphate <=> 1-Deoxy-D-xylulose 5-phosphate + CO2 (R05636, EC 2.2.1.7). Catalysed by 1-deoxy-D-xylulose-5-phosphate synthase: dxs (KBP30_07530), dxs (KBP30_11050).
2. 1-Deoxy-D-xylulose 5-phosphate <=> 2-C-Methyl-D-erythritol 4-phosphate. 2-C-Methyl-D-erythritol 4-phosphate + NADP+ <=> 1-Deoxy-D-xylulose 5-phosphate + NADPH + H+ (R05688, EC 1.1.1.267). Catalysed by 1-deoxy-D-xylulose-5-phosphate reductoisomerase: dxr (KBP30_12500).
3. 2-C-Methyl-D-erythritol 4-phosphate <=> 4-(Cytidine 5'-diphospho)-2-C-methyl-D-erythritol. Reaction R05633.
4. 4-(Cytidine 5'-diphospho)-2-C-methyl-D-erythritol <=> 2-Phospho-4-(cytidine 5'-diphospho)-2-C-methyl-D-erythritol. Reaction R05634.
5. 2-Phospho-4-(cytidine 5'-diphospho)-2-C-methyl-D-erythritol <=> 2-C-Methyl-D-erythritol 2,4-cyclodiphosphate. 2-Phospho-4-(cytidine 5'-diphospho)-2-C-methyl-D-erythritol <=> 2-C-Methyl-D-erythritol 2,4-cyclodiphosphate + CMP (R05637, EC 4.6.1.12). Catalysed by 2-C-methyl-D-erythritol 2,4-cyclodiphosphate synthase: ispF (KBP30_22450).
6. 2-C-Methyl-D-erythritol 2,4-cyclodiphosphate <=> 1-Hydroxy-2-methyl-2-butenyl 4-diphosphate. 2-C-Methyl-D-erythritol 2,4-cyclodiphosphate + 2 Reduced ferredoxin <=> 1-Hydroxy-2-methyl-2-butenyl 4-diphosphate + H2O + 2 Oxidized ferredoxin (R08689, EC 1.17.7.1). Catalysed by (E)-4-hydroxy-3-methylbut-2-enyl-diphosphate synthase: ispG (KBP30_07535), ispG (KBP30_12490). Alternatively: 1-Hydroxy-2-methyl-2-butenyl 4-diphosphate + H2O + Oxidized flavodoxin <=> 2-C-Methyl-D-erythritol 2,4-cyclodiphosphate + Reduced flavodoxin (R10859, EC 1.17.7.3). Catalysed by (E)-4-hydroxy-3-methylbut-2-enyl-diphosphate synthase: ispG.
7. 1-Hydroxy-2-methyl-2-butenyl 4-diphosphate <=> Isopentenyl diphosphate. Reaction R05884.
8. Isopentenyl diphosphate <=> Dimethylallyl diphosphate (R01123, EC 5.3.3.2). Catalysed by isopentenyl-diphosphate Delta-isomerase: idi (KBP30_07620).

Ornithine-ammonia cycle (module M00978, complete in this genome)
1. Ammonia <=> L-Glutamine. ATP + L-Glutamate + Ammonia <=> ADP + Orthophosphate + L-Glutamine (R00253, EC 6.3.1.2). Catalysed by glutamine synthetase: KBP30_07340, glnA (KBP30_28505), KBP30_28640, glnA (KBP30_28690), KBP30_32125.
2. L-Glutamine <=> Carbamoyl phosphate. 2 ATP + L-Glutamine + HCO3- + H2O <=> 2 ADP + Orthophosphate + L-Glutamate + Carbamoyl phosphate (R00575, EC 6.3.5.5). Catalysed by carbamoyl-phosphate synthase large subunit: carB (KBP30_09600), carB (KBP30_32915); carbamoyl-phosphate synthase small subunit: carA (KBP30_09595), carA (KBP30_32910).
3. Carbamoyl phosphate <=> L-Citrulline. Carbamoyl phosphate + L-Ornithine <=> Orthophosphate + L-Citrulline (R01398, EC 2.1.3.3). Catalysed by ornithine carbamoyltransferase: argF (KBP30_11250).
4. L-Citrulline <=> N-(L-Arginino)succinate. ATP + L-Citrulline + L-Aspartate <=> AMP + Diphosphate + N-(L-Arginino)succinate (R01954, EC 6.3.4.5). Catalysed by argininosuccinate synthase: KBP30_32400.
5. N-(L-Arginino)succinate <=> L-Arginine. N-(L-Arginino)succinate <=> Fumarate + L-Arginine (R01086, EC 4.3.2.1). Catalysed by argininosuccinate lyase: argH (KBP30_28220), argH (KBP30_32405).
6. L-Arginine <=> CO2 + Ammonia. L-Arginine + 2 H2O <=> L-Ornithine + CO2 + 2 Ammonia (R13308, EC 3.5.3.27). Catalysed by arginine dihydrolase: KBP30_34310.

C10-C20 isoprenoid biosynthesis, bacteria (module M00364, complete in this genome)
1. Dimethylallyl diphosphate + Isopentenyl diphosphate <=> Geranyl diphosphate. Dimethylallyl diphosphate + Isopentenyl diphosphate <=> Diphosphate + Geranyl diphosphate (R01658, EC 2.5.1.1). Catalysed by geranylgeranyl diphosphate synthase, type I: KBP30_14990.
2. Geranyl diphosphate + Isopentenyl diphosphate <=> trans,trans-Farnesyl diphosphate. Geranyl diphosphate + Isopentenyl diphosphate <=> Diphosphate + trans,trans-Farnesyl diphosphate (R02003, EC 2.5.1.10). Catalysed by geranylgeranyl diphosphate synthase, type I: KBP30_14990.
3. trans,trans-Farnesyl diphosphate + Isopentenyl diphosphate <=> Geranylgeranyl diphosphate. trans,trans-Farnesyl diphosphate + Isopentenyl diphosphate <=> Diphosphate + Geranylgeranyl diphosphate (R02061, EC 2.5.1.29). Catalysed by geranylgeranyl diphosphate synthase, type I: KBP30_14990.

Pantothenate biosynthesis, valine/L-aspartate => pantothenate (module M00119, complete in this genome)
1. L-Valine <=> 3-Methyl-2-oxobutanoic acid. Reaction R01214.
2. 3-Methyl-2-oxobutanoic acid <=> 2-Dehydropantoate. 5,10-Methylenetetrahydrofolate + 3-Methyl-2-oxobutanoic acid + H2O <=> Tetrahydrofolate + 2-Dehydropantoate (R01226, EC 2.1.2.11). Catalysed by 3-methyl-2-oxobutanoate hydroxymethyltransferase: panB (KBP30_28425).
3. 2-Dehydropantoate <=> (R)-Pantoate. Reaction R02472.
4. New starting compound: L-Aspartate <=> beta-Alanine. L-Aspartate <=> beta-Alanine + CO2 (R00489, EC 4.1.1.11, 4.1.1.15). Catalysed by aspartate 1-decarboxylase: KBP30_06595; glutamate decarboxylase: KBP30_18905.
5. (R)-Pantoate + beta-Alanine <=> Pantothenate. ATP + (R)-Pantoate + beta-Alanine <=> AMP + Diphosphate + Pantothenate (R02473, EC 6.3.2.1). Catalysed by pantoate--beta-alanine ligase: panC (KBP30_18755).

Leucine biosynthesis, 2-oxoisovalerate => 2-oxoisocaproate (module M00432, complete in this genome)
1. 3-Methyl-2-oxobutanoic acid + Acetyl-CoA <=> alpha-Isopropylmalate. alpha-Isopropylmalate + CoA <=> Acetyl-CoA + 3-Methyl-2-oxobutanoic acid + H2O (R01213, EC 2.3.3.13). Catalysed by 2-isopropylmalate synthase: cimA (KBP30_13280), leuA (KBP30_26950).
2. alpha-Isopropylmalate <=> (2R,3S)-3-Isopropylmalate. alpha-Isopropylmalate <=> 2-Isopropylmaleate + H2O (R03968, EC 4.2.1.33). Catalysed by 3-isopropylmalate/(R)-2-methylmalate dehydratase large subunit: leuC (KBP30_13100); 3-isopropylmalate/(R)-2-methylmalate dehydratase small subunit: leuD (KBP30_13095). Then: (2R,3S)-3-Isopropylmalate <=> 2-Isopropylmaleate + H2O (R04001, EC 4.2.1.33). Catalysed by 3-isopropylmalate/(R)-2-methylmalate dehydratase large subunit: leuC; 3-isopropylmalate/(R)-2-methylmalate dehydratase small subunit: leuD.
3. (2R,3S)-3-Isopropylmalate => 4-Methyl-2-oxopentanoate. Reaction R04426 then R01652.

Lysine biosynthesis, DAP aminotransferase pathway, aspartate => lysine (module M00527, partly present)
1. L-Aspartate <=> 4-Phospho-L-aspartate. ATP + L-Aspartate <=> ADP + 4-Phospho-L-aspartate (R00480, EC 2.7.2.4). Catalysed by aspartate kinase: KBP30_22280.
2. 4-Phospho-L-aspartate <=> L-Aspartate 4-semialdehyde. L-Aspartate 4-semialdehyde + Orthophosphate + NADP+ <=> 4-Phospho-L-aspartate + NADPH + H+ (R02291, EC 1.2.1.11). Catalysed by aspartate-semialdehyde dehydrogenase: KBP30_26315.
3. L-Aspartate 4-semialdehyde <=> (2S,4S)-4-Hydroxy-2,3,4,5-tetrahydrodipicolinate. L-Aspartate 4-semialdehyde + Pyruvate <=> (2S,4S)-4-Hydroxy-2,3,4,5-tetrahydrodipicolinate + H2O (R10147, EC 4.3.3.7). Catalysed by 4-hydroxy-tetrahydrodipicolinate synthase: dapA (KBP30_12270), KBP30_33660.
4. (2S,4S)-4-Hydroxy-2,3,4,5-tetrahydrodipicolinate <=> 2,3,4,5-Tetrahydrodipicolinate. 2,3,4,5-Tetrahydrodipicolinate + NAD+ + H2O <=> (2S,4S)-4-Hydroxy-2,3,4,5-tetrahydrodipicolinate + NADH + H+ (R04198, EC 1.17.1.8). Catalysed by 4-hydroxy-tetrahydrodipicolinate reductase: dapB (KBP30_12295). Alternatively: 2,3,4,5-Tetrahydrodipicolinate + NADP+ + H2O <=> (2S,4S)-4-Hydroxy-2,3,4,5-tetrahydrodipicolinate + NADPH + H+ (R04199, EC 1.17.1.8). Catalysed by 4-hydroxy-tetrahydrodipicolinate reductase: dapB.
5. 2,3,4,5-Tetrahydrodipicolinate <=> LL-2,6-Diaminoheptanedioate. Reaction R07613.
6. LL-2,6-Diaminoheptanedioate <=> meso-2,6-Diaminoheptanedioate (R02735, EC 5.1.1.7). Catalysed by diaminopimelate epimerase: dapF (KBP30_11965).
7. meso-2,6-Diaminoheptanedioate <=> L-Lysine. meso-2,6-Diaminoheptanedioate <=> L-Lysine + CO2 (R00451, EC 4.1.1.20). Catalysed by diaminopimelate decarboxylase: KBP30_35660.

Shikimate pathway, phosphoenolpyruvate + erythrose-4P => chorismate (module M00022, partly present)
1. Phosphoenolpyruvate + D-Erythrose 4-phosphate <=> 2-Dehydro-3-deoxy-D-arabino-heptonate 7-phosphate. Phosphoenolpyruvate + D-Erythrose 4-phosphate + H2O <=> 2-Dehydro-3-deoxy-D-arabino-heptonate 7-phosphate + Orthophosphate (R01826, EC 2.5.1.54). Catalysed by 3-deoxy-7-phosphoheptulonate synthase: KBP30_09980, KBP30_28205.
2. 2-Dehydro-3-deoxy-D-arabino-heptonate 7-phosphate <=> 3-Dehydroquinate. 2-Dehydro-3-deoxy-D-arabino-heptonate 7-phosphate <=> 3-Dehydroquinate + Orthophosphate (R03083, EC 4.2.3.4). Catalysed by 3-dehydroquinate synthase: aroB (KBP30_32860).
3. 3-Dehydroquinate <=> 3-Dehydroshikimate. 3-Dehydroquinate <=> 3-Dehydroshikimate + H2O (R03084, EC 4.2.1.10). Catalysed by 3-dehydroquinate dehydratase II: aroQ (KBP30_30025).
4. 3-Dehydroshikimate <=> Shikimate. Reaction R02413.
5. Shikimate <=> Shikimate 3-phosphate. ATP + Shikimate <=> ADP + Shikimate 3-phosphate (R02412, EC 2.7.1.71). Catalysed by shikimate kinase: KBP30_32855.
6. Shikimate 3-phosphate <=> 5-O-(1-Carboxyvinyl)-3-phosphoshikimate. Phosphoenolpyruvate + Shikimate 3-phosphate <=> Orthophosphate + 5-O-(1-Carboxyvinyl)-3-phosphoshikimate (R03460, EC 2.5.1.19). Catalysed by 3-phosphoshikimate 1-carboxyvinyltransferase: aroA (KBP30_15145), aroA (KBP30_25720).
7. 5-O-(1-Carboxyvinyl)-3-phosphoshikimate <=> Chorismate. 5-O-(1-Carboxyvinyl)-3-phosphoshikimate <=> Chorismate + Orthophosphate (R01714, EC 4.2.3.5). Catalysed by chorismate synthase: aroC (KBP30_09970), aroC (KBP30_32850).

Heme biosynthesis, plants and bacteria, glutamate => heme (module M00121, partly present)
1. L-Glutamate <=> L-Glutamyl-tRNA(Glu). tRNA(Glu) + L-Glutamate + ATP <=> L-Glutamyl-tRNA(Glu) + Diphosphate + AMP (R05578, EC 6.1.1.17). Catalysed by glutamyl-tRNA synthetase: gltX (KBP30_03385), gltX (KBP30_13155).
2. L-Glutamyl-tRNA(Glu) <=> (S)-4-Amino-5-oxopentanoate. Reaction R04109.
3. (S)-4-Amino-5-oxopentanoate <=> 5-Aminolevulinate. 5-Aminolevulinate <=> (S)-4-Amino-5-oxopentanoate (R02272, EC 5.4.3.8). Catalysed by glutamate-1-semialdehyde 2,1-aminomutase: hemL (KBP30_18235).
4. 5-Aminolevulinate <=> Porphobilinogen. 2 5-Aminolevulinate <=> Porphobilinogen + 2 H2O (R00036, EC 4.2.1.24). Catalysed by porphobilinogen synthase: hemB (KBP30_18480).
5. Porphobilinogen <=> Hydroxymethylbilane. 4 Porphobilinogen + H2O <=> Hydroxymethylbilane + 4 Ammonia (R00084, EC 2.5.1.61). Catalysed by hydroxymethylbilane synthase: hemC (KBP30_18490), hemC (KBP30_37540).
6. Hydroxymethylbilane <=> Uroporphyrinogen III. Reaction R03165.
7. Uroporphyrinogen III <=> Coproporphyrinogen III. Uroporphyrinogen III <=> Coproporphyrinogen III + 4 CO2 (R03197, EC 4.1.1.37). Catalysed by uroporphyrinogen decarboxylase: hemE (KBP30_10995).
8. Coproporphyrinogen III <=> Protoporphyrinogen IX. Reaction R03220 or R06895.
9. Protoporphyrinogen IX <=> Protoporphyrin. Protoporphyrinogen IX + 3 Oxygen <=> Protoporphyrin + 3 Hydrogen peroxide (R03222, EC 1.3.3.4). Catalysed by protoporphyrinogen/coproporphyrinogen III oxidase: hemG (KBP30_10970).
10. Protoporphyrin <=> Heme. Reaction R00310.

Siroheme biosynthesis, glutamyl-tRNA => siroheme (module M00846, partly present)
1. L-Glutamyl-tRNA(Glu) <=> (S)-4-Amino-5-oxopentanoate. Reaction R04109.
2. (S)-4-Amino-5-oxopentanoate <=> 5-Aminolevulinate. Reaction R02272 (hemL), as in step 3 of module M00121.
3. 5-Aminolevulinate <=> Porphobilinogen. Reaction R00036 (hemB), as in step 4 of module M00121.
4. Porphobilinogen <=> Hydroxymethylbilane. Reaction R00084 (hemC), as in step 5 of module M00121.
5. Hydroxymethylbilane <=> Uroporphyrinogen III. Reaction R03165.
6. Uroporphyrinogen III <=> Precorrin 2. 2 S-Adenosyl-L-methionine + Uroporphyrinogen III <=> 2 S-Adenosyl-L-homocysteine + Precorrin 2 (R03194, EC 2.1.1.107). Catalysed by uroporphyrin-III C-methyltransferase / precorrin-2 dehydrogenase / sirohydrochlorin ferrochelatase: cobA (KBP30_32500).
7. Precorrin 2 <=> Sirohydrochlorin. Precorrin 2 + NAD+ <=> Sirohydrochlorin + NADH + H+ (R03947, EC 1.3.1.76). Catalysed by uroporphyrin-III C-methyltransferase / precorrin-2 dehydrogenase / sirohydrochlorin ferrochelatase: cobA.
8. Sirohydrochlorin <=> Siroheme. Siroheme + 2 H+ <=> Fe2+ + Sirohydrochlorin (R02864, EC 4.99.1.4). Catalysed by uroporphyrin-III C-methyltransferase / precorrin-2 dehydrogenase / sirohydrochlorin ferrochelatase: cobA.

Glyoxylate cycle (module M00012, partly present)
1. Acetyl-CoA + Oxaloacetate <=> Citrate. Citrate + CoA <=> Acetyl-CoA + H2O + Oxaloacetate (R00351, EC 2.3.3.1). Catalysed by citrate synthase: KBP30_11755, KBP30_23035, KBP30_25840.
2. Citrate <=> cis-Aconitate. Citrate <=> cis-Aconitate + H2O (R01325, EC 4.2.1.3). Catalysed by aconitate hydratase A / 2-methylisocitrate dehydratase: acnA (KBP30_11110).
3. cis-Aconitate <=> Isocitrate. Isocitrate <=> cis-Aconitate + H2O (R01900, EC 4.2.1.3). Catalysed by aconitate hydratase A / 2-methylisocitrate dehydratase: acnA.
4. Isocitrate <=> Glyoxylate. Reaction R00479.
5. Acetyl-CoA + Glyoxylate <=> (S)-Malate. (S)-Malate + CoA <=> Acetyl-CoA + H2O + Glyoxylate (R00472, EC 2.3.3.9). Catalysed by malate synthase: aceB (KBP30_09855).
6. (S)-Malate <=> Oxaloacetate. (S)-Malate + NAD+ <=> Oxaloacetate + NADH + H+ (R00342, EC 1.1.1.37). Catalysed by malate dehydrogenase: KBP30_16920.

Trehalose biosynthesis, D-glucose-1P => trehalose (module M00565, partly present)
1. D-Glucose 1-phosphate <=> ADP-glucose. ATP + D-Glucose 1-phosphate <=> Diphosphate + ADP-glucose (R00948, EC 2.7.7.27). Catalysed by glucose-1-phosphate adenylyltransferase: glgC (KBP30_06560).
2. ADP-glucose <=> Amylose. Reaction R02421.
3. Amylose <=> Starch (R02110, EC 2.4.1.18). Catalysed by 1,4-alpha-glucan branching enzyme: glgB (KBP30_13770).
4. Starch <=> Maltodextrin. Starch + n H2O <=> (n+1) Maltodextrin (R11261, EC 3.2.1.68). Catalysed by isoamylase: glgX (KBP30_10690), glgX (KBP30_13695), glgX (KBP30_37515).
5. Maltodextrin <=> 1-alpha-D-[(1->4)-alpha-D-Glucosyl](n-1)-alpha-D-glucopyranoside (R01824, EC 5.4.99.15). Catalysed by (1->4)-alpha-D-glucan 1-alpha-D-glucosylmutase: treY (KBP30_10700).
6. 1-alpha-D-[(1->4)-alpha-D-Glucosyl](n-1)-alpha-D-glucopyranoside <=> alpha,alpha-Trehalose. 1-alpha-D-[(1->4)-alpha-D-Glucosyl](n-1)-alpha-D-glucopyranoside + H2O <=> alpha,alpha-Trehalose + Maltodextrin (R11256, EC 3.2.1.141). Catalysed by maltooligosyltrehalose trehalohydrolase: treZ (KBP30_10730).

Threonine biosynthesis, aspartate => homoserine => threonine (module M00018, partly present)
1. L-Aspartate <=> 4-Phospho-L-aspartate. Reaction R00480 (KBP30_22280), as in step 1 of module M00527.
2. 4-Phospho-L-aspartate <=> L-Aspartate 4-semialdehyde. Reaction R02291 (KBP30_26315), as in step 2 of module M00527.
3. L-Aspartate 4-semialdehyde <=> L-Homoserine. Reaction R01773 or R01775.
4. L-Homoserine <=> O-Phospho-L-homoserine. ATP + L-Homoserine <=> ADP + O-Phospho-L-homoserine (R01771, EC 2.7.1.39). Catalysed by homoserine kinase: thrB (KBP30_14195).
5. O-Phospho-L-homoserine <=> L-Threonine. O-Phospho-L-homoserine + H2O <=> L-Threonine + Orthophosphate (R01466, EC 4.2.3.1). Catalysed by threonine synthase: thrC (KBP30_14200), thrC (KBP30_22620).

Phenylalanine biosynthesis, chorismate => phenylpyruvate => phenylalanine (module M00024, partly present)
1. Chorismate <=> Prephenate (R01715, EC 5.4.99.5). Catalysed by chorismate mutase: aroH (KBP30_31290).
2. Prephenate <=> Phenylpyruvate. Prephenate <=> Phenylpyruvate + H2O + CO2 (R01373, EC 4.2.1.51). Catalysed by prephenate dehydratase: pheA (KBP30_20490).
3. Phenylpyruvate <=> L-Phenylalanine. L-Phenylalanine + 2-Oxoglutarate <=> Phenylpyruvate + L-Glutamate (R00694, EC 2.6.1.1, 2.6.1.9). Catalysed by aspartate aminotransferase: KBP30_09645, KBP30_17615; histidinol-phosphate aminotransferase: KBP30_03725, hisC, KBP30_29470, cobC.

Further reactions
* Malonyl-CoA <=> 3,5,7,9,11,13,15-Heptaoxo-hexadecanoyl-[acp]. 8 Malonyl-CoA + Acyl-carrier protein <=> 3,5,7,9,11,13,15-Heptaoxo-hexadecanoyl-[acp] + 8 CO2 + 8 CoA (R09258, EC 2.3.1.-). Catalysed by minimal PKS acyl carrier protein: KBP30_01665.
* 3,5,7,9,11,13,15-Heptaoxo-hexadecanoyl-[acp] <=> 7,9,12-Octaketide intermediate 1 (R09259). Catalysed by minimal PKS acyl carrier protein: KBP30_01665.
* Malonamoyl-[acyl-carrier protein] + Malonyl-CoA <=> 18-Carbamoyl-3,5,7,9,11,13,15,17-octaoxooctadecanoyl-[acp]. Malonamoyl-[acyl-carrier protein] + 8 Malonyl-CoA <=> 18-Carbamoyl-3,5,7,9,11,13,15,17-octaoxooctadecanoyl-[acp] + 8 CO2 + 8 CoA (R11516, EC 2.3.1.260). Catalysed by minimal PKS acyl carrier protein: KBP30_01665.
* Malonyl-CoA <=> 3,5,7,9,11,13,15,17,19-Nonaoxo-eicosanoyl-[acp]. 10 Malonyl-CoA + Acyl-carrier protein <=> 3,5,7,9,11,13,15,17,19-Nonaoxo-eicosanoyl-[acp] + 10 CO2 + 10 CoA (R06643, EC 2.3.1.235, 2.3.1.-). Catalysed by minimal PKS acyl carrier protein: KBP30_01665.
* OPC8-CoA <=> trans-2-Enoyl-OPC8-CoA. OPC8-CoA + FAD <=> trans-2-Enoyl-OPC8-CoA + FADH2 (R07888, EC 1.3.3.6). Catalysed by acyl-CoA oxidase: KBP30_00300, KBP30_41305.
* 3-Oxo-OPC8-CoA <=> OPC6-CoA. OPC6-CoA + Acetyl-CoA <=> CoA + 3-Oxo-OPC8-CoA (R07891, EC 2.3.1.16). Catalysed by acetyl-CoA acyltransferase: KBP30_11020.
* OPC6-CoA <=> trans-2-Enoyl-OPC6-CoA. OPC6-CoA + FAD <=> trans-2-Enoyl-OPC6-CoA + FADH2 (R07892, EC 1.3.3.6). Catalysed by acyl-CoA oxidase: KBP30_00300, KBP30_41305.
* 3-Oxo-OPC6-CoA <=> OPC4-CoA. OPC4-CoA + Acetyl-CoA <=> CoA + 3-Oxo-OPC6-CoA (R07895, EC 2.3.1.16). Catalysed by acetyl-CoA acyltransferase: KBP30_11020.
* OPC4-CoA <=> trans-2-Enoyl-OPC4-CoA. OPC4-CoA + FAD <=> trans-2-Enoyl-OPC4-CoA + FADH2 (R07896, EC 1.3.3.6). Catalysed by acyl-CoA oxidase: KBP30_00300, KBP30_41305.
* 3-Oxo-OPC4-CoA <=> (+)-7-Isojasmonic acid CoA. (+)-7-Isojasmonic acid CoA + Acetyl-CoA <=> CoA + 3-Oxo-OPC4-CoA (R07899, EC 2.3.1.16). Catalysed by acetyl-CoA acyltransferase: KBP30_11020.
* 15-cis-Phytoene <=> all-trans-Phytofluene. 15-cis-Phytoene + Acceptor <=> all-trans-Phytofluene + Reduced acceptor (R09692, EC 1.3.99.28, 1.3.99.29, 1.3.99.31). Catalysed by phytoene desaturase: crtI (KBP30_38330).
* all-trans-Phytofluene <=> all-trans-zeta-Carotene. all-trans-Phytofluene + Acceptor <=> all-trans-zeta-Carotene + Reduced acceptor (R04787, EC 1.3.99.28, 1.3.99.29, 1.3.99.31). Catalysed by phytoene desaturase: crtI.
* all-trans-zeta-Carotene <=> all-trans-Neurosporene. all-trans-zeta-Carotene + Reduced acceptor + Oxygen <=> all-trans-Neurosporene + 2 H2O + Acceptor (R04798, EC 1.3.99.26, 1.3.99.28, 1.3.99.31). Catalysed by phytoene desaturase: crtI.
* all-trans-Neurosporene <=> Lycopene. all-trans-Neurosporene + Reduced acceptor + Oxygen <=> Lycopene + Acceptor + 2 H2O (R04800, EC 1.3.99.26, 1.3.99.31). Catalysed by phytoene desaturase: crtI.
* Acetyl-CoA <=> Acetoacetyl-CoA. 2 Acetyl-CoA <=> CoA + Acetoacetyl-CoA (R00238, EC 2.3.1.16, 2.3.1.9). Catalysed by acetyl-CoA C-acetyltransferase: KBP30_07700, KBP30_13975, KBP30_24195, KBP30_36960; acetyl-CoA acyltransferase: KBP30_11020.
* (1R,6R)-6-Hydroxy-2-succinylcyclohexa-2,4-diene-1-carboxylate <=> 2-Succinylbenzoate. 2-Succinylbenzoate + H2O <=> (1R,6R)-6-Hydroxy-2-succinylcyclohexa-2,4-diene-1-carboxylate (R04031, EC 4.2.1.113). Catalysed by o-succinylbenzoate synthase: menC (KBP30_24935).
* Hydrogen peroxide <=> Oxygen. 2 Hydrogen peroxide <=> Oxygen + 2 H2O (R00009, EC 1.11.1.6). Catalysed by catalase: KBP30_04815, KBP30_10160, KBP30_15175.
* Glycine <=> Ammonia. Glycine + Tetrahydrofolate + NAD+ <=> 5,10-Methylenetetrahydrofolate + Ammonia + CO2 + NADH + H+ (R01221, EC 1.4.1.27). Catalysed by glycine cleavage system P protein (glycine dehydrogenase): gcvP (KBP30_33495); dihydrolipoyl dehydrogenase: lpdA (KBP30_10710), lpdA (KBP30_28825); glycine cleavage system T protein (aminomethyltransferase): gcvT (KBP30_13610); glycine cleavage system H protein: gcvH (KBP30_13615).
* 5-Amino-6-(1-D-ribitylamino)uracil + L-3,4-Dihydroxybutan-2-one 4-phosphate <=> 6,7-Dimethyl-8-(D-ribityl)lumazine. 5-Amino-6-(1-D-ribitylamino)uracil + L-3,4-Dihydroxybutan-2-one 4-phosphate <=> 6,7-Dimethyl-8-(D-ribityl)lumazine + 2 H2O + Orthophosphate (R04457, EC 2.5.1.78). Catalysed by 6,7-dimethyl-8-ribityllumazine synthase: ribH (KBP30_33075).
* 2-Polyprenyl-6-hydroxyphenol <=> 2-Polyprenyl-6-methoxyphenol. 2-Polyprenyl-6-hydroxyphenol + S-Adenosyl-L-methionine <=> 2-Polyprenyl-6-methoxyphenol + S-Adenosyl-L-homocysteine (R08769, EC 2.1.1.222). Catalysed by 2-polyprenyl-6-hydroxyphenyl methylase / 3-demethylubiquinone-9 3-methyltransferase: KBP30_01475.
* 3-Demethylubiquinol <=> Ubiquinol. S-Adenosyl-L-methionine + 3-Demethylubiquinol <=> S-Adenosyl-L-homocysteine + Ubiquinol (R12657, EC 2.1.1.64). Catalysed by 2-polyprenyl-6-hydroxyphenyl methylase / 3-demethylubiquinone-9 3-methyltransferase: KBP30_01475.
* 3,4-Dihydroxy-L-phenylalanine <=> 4,5-seco-Dopa. 3,4-Dihydroxy-L-phenylalanine + Oxygen <=> 4,5-seco-Dopa (R08836, EC 1.13.11.-). Catalysed by 4,5-DOPA dioxygenase extradiol: KBP30_23575.
* D-Fructose 6-phosphate <=> D-Mannose 6-phosphate. D-Mannose 6-phosphate <=> D-Fructose 6-phosphate (R00772, EC 5.3.1.8). Catalysed by mannose-6-phosphate isomerase: KBP30_04040, manA (KBP30_24500).
* D-Mannose 6-phosphate <=> D-Mannose 1-phosphate (R01818, EC 5.4.2.8). Catalysed by phosphomannomutase: KBP30_16455, KBP30_24485; mannose-1-phosphate guanylyltransferase / phosphomannomutase: KBP30_33445.
* D-Mannose 1-phosphate <=> GDP-mannose. GTP + D-Mannose 1-phosphate <=> Diphosphate + GDP-mannose (R00885, EC 2.7.7.13). Catalysed by mannose-1-phosphate guanylyltransferase: KBP30_24435; mannose-1-phosphate guanylyltransferase / phosphomannomutase: KBP30_33445.
* Tetracenomycin F2 <=> Tetracenomycin F1. Tetracenomycin F2 <=> Tetracenomycin F1 + H2O (R06699, EC 4.2.1.154). Catalysed by tetracenomycin F2 cyclase: KBP30_09390.
* Indoleglycerol phosphate <=> Indole. Indoleglycerol phosphate <=> Indole + D-Glyceraldehyde 3-phosphate (R02340, EC 4.2.1.20). Catalysed by tryptophan synthase alpha chain: trpA (KBP30_29560), trpA (KBP30_41130); tryptophan synthase beta chain: trpB (KBP30_29555); tryptophan synthase beta chain: KBP30_33640.
* L-Methionine <=> S-Adenosyl-L-methionine. Orthophosphate + Diphosphate + S-Adenosyl-L-methionine <=> ATP + L-Methionine + H2O (R00177, EC 2.5.1.6). Catalysed by S-adenosylmethionine synthetase: metK (KBP30_03720), metK (KBP30_10000), metK (KBP30_32950).
* O-Phospho-L-serine <=> N-[(2S)-2-Amino-2-carboxyethyl]-L-glutamate. O-Phospho-L-serine + L-Glutamate <=> N-[(2S)-2-Amino-2-carboxyethyl]-L-glutamate + Orthophosphate (R11705, EC 2.5.1.140). Catalysed by N-(2-amino-2-carboxyethyl)-L-glutamate synthase: sbnA (KBP30_02745), sbnA (KBP30_11150).
* O-Demethyl-N-demethyl-staurosporine <=> 3'-Demethylstaurosporine (R11129). Catalysed by N-methyltransferase StaMA: KBP30_30330.
* 3,4-Dihydro-2-methylene-3-oxo-2H-1,4-benzoxazine-5-carboxylate <=> 3,4-Dihydro-7-hydroxy-2-methylene-3-oxo-2H-1,4-benzoxazine-5-carboxylate (R11363, EC 1.14.-.-). Catalysed by cytochrome P450 hydroxylase: KBP30_01190.
* Indoleglycerol phosphate <=> L-Tryptophan. L-Serine + Indoleglycerol phosphate <=> L-Tryptophan + D-Glyceraldehyde 3-phosphate + H2O (R02722, EC 4.2.1.20). Catalysed by tryptophan synthase alpha chain: trpA; tryptophan synthase beta chain: trpB; tryptophan synthase beta chain: KBP30_33640.
* D-Glucose 1-phosphate <=> dTDP-glucose. dTTP + D-Glucose 1-phosphate <=> Diphosphate + dTDP-glucose (R02328, EC 2.7.7.24). Catalysed by glucose-1-phosphate thymidylyltransferase: KBP30_02850.
* L-Arogenate <=> L-Phenylalanine. L-Arogenate <=> L-Phenylalanine + H2O + CO2 (R00691, EC 4.2.1.51). Catalysed by prephenate dehydratase: pheA.
* L-Lysine <=> Cadaverine. L-Lysine <=> Cadaverine + CO2 (R00462, EC 4.1.1.18). Catalysed by lysine decarboxylase: desA (KBP30_25575).
* L-Histidine => Hercynine. L-Histidine + 3 S-Adenosyl-L-methionine + H+ <=> Hercynine + 3 S-Adenosyl-L-homocysteine (R01169, EC 2.1.1.44). Catalysed by L-histidine Nalpha-methyltransferase: egtD (KBP30_06280).
* gamma-L-Glutamyl-L-cysteine + Hercynine => gamma-L-Glutamyl-S-(hercyn-2-yl)-L-cysteine S-oxide. Hercynine + gamma-L-Glutamyl-L-cysteine + Oxygen <=> gamma-L-Glutamyl-S-(hercyn-2-yl)-L-cysteine S-oxide + H2O (R11013, EC 1.14.99.50). Catalysed by gamma-glutamyl hercynylcysteine S-oxide synthase: egtB (KBP30_06270).
* Ultra-long-chain mono-unsaturated trans-2-enoyl-[acyl-carrier protein] <=> Ultra-long-chain mono-unsaturated acyl-[acyl-carrier protein]. Ultra-long-chain mono-unsaturated acyl-[acyl-carrier protein] + NAD+ <=> Ultra-long-chain mono-unsaturated trans-2-enoyl-[acyl-carrier protein] + NADH + H+ (R13269, EC 1.3.1.118). Catalysed by meromycolic acid enoyl-[acyl-carrier protein] reductase: fabI (KBP30_31025).
* Ultra-long-chain di-unsaturated trans-2-enoyl-[acyl-carrier protein] <=> Ultra-long-chain di-unsaturated acyl-[acyl-carrier protein]. Ultra-long-chain di-unsaturated acyl-[acyl-carrier protein] + NAD+ <=> Ultra-long-chain di-unsaturated trans-2-enoyl-[acyl-carrier protein] + NADH + H+ (R13273, EC 1.3.1.118). Catalysed by meromycolic acid enoyl-[acyl-carrier protein] reductase: fabI.
* Propanoyl-CoA + Malonyl-CoA <=> 3,5,7,9,11,13,15,17,19-Nonaoxo-henicosanoyl-[acp]. Propanoyl-CoA + 9 Malonyl-CoA + Acyl-carrier protein <=> 3,5,7,9,11,13,15,17,19-Nonaoxo-henicosanoyl-[acp] + 9 CO2 + 9 CoA (R06644, EC 2.3.1.-). Catalysed by minimal PKS acyl carrier protein: KBP30_01665.
* Acetyl-CoA <=> Malonyl-CoA. ATP + Acetyl-CoA + HCO3- <=> ADP + Orthophosphate + Malonyl-CoA (R00742, EC 6.4.1.2). Catalysed by acetyl-CoA/propionyl-CoA/long-chain acyl-CoA carboxylase, biotin carboxylase, biotin carboxyl carrier protein: KBP30_16430, KBP30_30385.
* Acetaldehyde <=> Acetate. Acetaldehyde + NAD+ + H2O <=> Acetate + NADH + H+ (R00710, EC 1.2.1.3). Catalysed by aldehyde dehydrogenase (NAD+): KBP30_16475, KBP30_18920, KBP30_27865, KBP30_31565, KBP30_37115.
* Acetate <=> Acetyl-CoA. ATP + Acetate + CoA <=> AMP + Diphosphate + Acetyl-CoA (R00235, EC 6.2.1.1). Catalysed by acetyl-CoA synthetase: KBP30_10190, acs (KBP30_19140).
* Propanoyl-CoA + Acetyl-CoA <=> 2-Methylacetoacetyl-CoA. Propanoyl-CoA + Acetyl-CoA <=> CoA + 2-Methylacetoacetyl-CoA (R00927, EC 2.3.1.16). Catalysed by acetyl-CoA acyltransferase: KBP30_11020.
* cis-beta-D-Glucosyl-2-hydroxycinnamate <=> cis-2-Hydroxycinnamate. cis-beta-D-Glucosyl-2-hydroxycinnamate + H2O <=> cis-2-Hydroxycinnamate + D-Glucose (R04998, EC 3.2.1.21). Catalysed by beta-glucosidase: KBP30_08110.
* Acetaldehyde <=> Acetate. Acetaldehyde + NADP+ + H2O <=> Acetate + NADPH + H+ (R00711, EC 1.2.1.-). Catalysed by aldehyde dehydrogenase: KBP30_34505.
* Malonyl-CoA <=> Dodecanoyl-[acyl-carrier protein]. Malonyl-CoA + Acetyl-CoA <=> Dodecanoyl-[acyl-carrier protein] (R11671). Catalysed by 3-oxoacyl-[acyl-carrier protein] reductase: fabG (KBP30_31020), fabG (KBP30_33685).
* L-Aspartate <=> Oxaloacetate. L-Aspartate + 2-Oxoglutarate <=> Oxaloacetate + L-Glutamate (R00355, EC 2.6.1.1). Catalysed by aspartate aminotransferase: KBP30_09645, KBP30_17615.
* Phosphoenolpyruvate + Glycerone <=> Pyruvate + Glycerone phosphate (R01012, EC 2.7.1.121). Catalysed by phosphoenolpyruvate---glycerone phosphotransferase subunit DhaK: dhaK (KBP30_36645).
* Glycerone phosphate <=> sn-Glycerol 1-phosphate. sn-Glycerol 1-phosphate + NAD+ <=> Glycerone phosphate + NADH + H+ (R05679, EC 1.1.1.261). Catalysed by glycerol-1-phosphate dehydrogenase [NAD(P)+]: KBP30_07595.
* Glycerone phosphate <=> sn-Glycerol 1-phosphate. sn-Glycerol 1-phosphate + NADP+ <=> Glycerone phosphate + NADPH + H+ (R05680, EC 1.1.1.261). Catalysed by glycerol-1-phosphate dehydrogenase [NAD(P)+]: KBP30_07595.
* Pyruvate <=> Phosphoenolpyruvate. ATP + Pyruvate <=> ADP + Phosphoenolpyruvate (R00200, EC 2.7.1.40). Catalysed by pyruvate kinase: pyk (KBP30_13875), pyk (KBP30_29735).
* Pyruvate <=> Acetyl-CoA. Pyruvate + CoA + NAD+ <=> Acetyl-CoA + CO2 + NADH + H+ (R00209, EC 1.2.1.104). Catalysed by pyruvate dehydrogenase E1 component: aceE (KBP30_27610), aceE (KBP30_28810); dihydrolipoyl dehydrogenase: lpdA; pyruvate dehydrogenase E2 component (dihydrolipoyllysine-residue acetyltransferase): sucB (KBP30_28820).
* Pyruvate <=> Acetyl-CoA. 2 Reduced ferredoxin + Acetyl-CoA + CO2 + 2 H+ <=> 2 Oxidized ferredoxin + Pyruvate + CoA (R01196, EC 1.2.7.11). Catalysed by 2-oxoglutarate/2-oxoacid ferredoxin oxidoreductase subunit alpha: KBP30_17805; 2-oxoglutarate/2-oxoacid ferredoxin oxidoreductase subunit beta: KBP30_17810.
* Oxaloacetate <=> Phosphoenolpyruvate. GTP + Oxaloacetate <=> GDP + Phosphoenolpyruvate + CO2 (R00431, EC 4.1.1.32). Catalysed by phosphoenolpyruvate carboxykinase (GTP): KBP30_16200.
* Oxaloacetate <=> Phosphoenolpyruvate. ITP + Oxaloacetate <=> IDP + Phosphoenolpyruvate + CO2 (R00726, EC 4.1.1.32). Catalysed by phosphoenolpyruvate carboxykinase (GTP): KBP30_16200.
* Sinapyl alcohol <=> Syringyl lignin (R03919, EC 1.11.1.21). Catalysed by catalase-peroxidase: katG (KBP30_04745), katG (KBP30_06675).
